ModelinRefCondition_asn_L_c (bgoli/cbmpy-dev): Ubiquinone and other pterpenoids biosynthesis
Organism: an organism or community that the file does not name
7 reactions.
The model file names no subsystems; reactions are grouped by the subsystem or pathway that their identifiers have in BiGG, VMH, KEGG or MetaCyc, so a group may be only a fragment of its pathway.

- 2 Oxidized ferredoxin + Phytyl diphosphate + 1,4-Dihydroxy-2-naphthoate -> H+ + CO2 + Diphosphate + 2 Reduced ferredoxin + Demethylphylloquinone in the cytosol. 1,4-dihydroxy-2-naphthoate phytyltransferase, no gene assigned.
- H+ + Homogentisate + Phytyl diphosphate -> CO2 + Diphosphate + 2-Methyl-6-phytylquinol in the cytosol. homogenitisate phytyltransferase (EC 2.5.1.115), no gene assigned.
- 2-Methyl-6-phytylquinol -> delta-Tocopherol in the cytosol. tocopherol cyclase (d) (EC 5.5.1.24), no gene assigned.
- S-Adenosyl-L-methionine + delta-Tocopherol <-> H+ + S-Adenosyl-L-homocysteine + beta-Tocopherol in the cytosol. tocopherol O-methyltransferase(2) (EC 2.1.1.95), no gene assigned.
- S-Adenosyl-L-methionine + 2-Methyl-6-phytylquinol <-> H+ + S-Adenosyl-L-homocysteine + 2,3-Dimethyl-5-phytylquinol in the cytosol. 2-methyl-6-phytylbenzoquinone methyltransferase (EC 2.1.1.295), no gene assigned.
- 2,3-Dimethyl-5-phytylquinol <-> gamma-Tocopherol in the cytosol. tocopherol cyclase (g) (EC 5.5.1.24), no gene assigned.
- S-Adenosyl-L-methionine + gamma-Tocopherol <-> H+ + S-Adenosyl-L-homocysteine + alpha-Tocopherol in the cytosol. tocopherol O-methyltransferase (EC 2.1.1.95), no gene assigned.